Path2Models BMID000000140229: Butanoate metabolism
Organism: Corynebacterium diphtheriae (strain VA01)
15 reactions and 23 genes.
The model assigns no subsystems; reactions are grouped by the KEGG pathway of their KEGG reaction, so a group may be only a fragment of its pathway. Arrows are two-way because the pipeline did not curate directions.

reaction | equation | compartment | EC | gene rule | PMID
(S)-3-Hydroxybutanoyl-CoA hydro-lyase | H2O + crotonoyl-CoA(4-) <-> (S)-3-hydroxybutanoyl-CoA(4-) | intracellular | 4.2.1.-, 4.2.1.116, 4.2.1.17, 4.2.1.55 | CDVA01_0675 or MetaCyc_GHYD_697_MONOMER or MetaCyc_GHYD_787_MONOMER | -
Succinate-semialdehyde:NAD+ oxidoreductase | 2 H(+) + NADH(2-) + succinate(2-) <-> 4-oxobutanoate + H2O + NAD(+) | intracellular | 1.2.1.16, 1.2.1.24 | CDVA01_0713 or CDVA01_2151 | -
(R,R)-Butane-2,3-diol:NAD+ oxidoreductase | H(+) + NADH(2-) + (R)-acetoin <-> (R,R)-butane-2,3-diol + NAD(+) | intracellular | 1.1.1.4 | CDVA01_1954 | -
(R)-Acetoin:NAD+ oxidoreductase | H(+) + NADH(2-) + butane-2,3-dione <-> (R)-acetoin + NAD(+) | intracellular | 1.1.1.303, 1.1.1.4, 1.1.1.5 | CDVA01_1954 | -
2-Acetolactate carboxy-lyase | H(+) + 2-acetyllactate <-> CO(2) + (R)-acetoin | intracellular | 4.1.1.5 | CDVA01_0861 or MetaCyc_GHYD_886_MONOMER | -
pyruvate:pyruvate acetaldehydetransferase (decarboxylating) | H(+) + 2 pyruvate <-> CO(2) + 2-acetyllactate | intracellular | 2.2.1.6, 4.1.3.18 | CDVA01_0971 or CDVA01_0972 or MetaCyc_GHYD_997_MONOMER or MetaCyc_GHYD_998_MONOMER | -
pyruvate:ferredoxin 2-oxidoreductase (CoA-acetylating) | H(+) + CO(2) + reduced ferredoxin + acetyl-CoA(4-) <-> CoA + oxidized ferredoxin + pyruvate | intracellular | 1.2.7.-, 1.2.7.1 | CDVA01_0260 or CDVA01_0273 or CDVA01_0533 or CDVA01_1547 | -
Acetyl-CoA:formate C-acetyltransferase | CoA + pyruvate <-> acetyl-CoA(4-) + formate | intracellular | 1.97.1.4, 2.3.1.54 | CDVA01_0273 or CDVA01_0260 or CDVA01_0533 or CDVA01_1547 or MetaCyc_GHYD_286_MONOMER or MetaCyc_GHYD_287_MONOMER | -
R03544 | H(+) + NADH(2-) + butanal <-> butan-1-ol + NAD(+) | intracellular | 1.1.1.- | - | -
R03545 | H(+) + butanal + NADPH <-> butan-1-ol + NADP(+) | intracellular | 1.1.1.- | - | -
Succinate-semialdehyde:NADP+ oxidoreductase | 2 H(+) + succinate(2-) + NADPH <-> 4-oxobutanoate + H2O + NADP(+) | intracellular | 1.2.1.16, 1.2.1.79 | CDVA01_0713 or CDVA01_2151 or MetaCyc_GHYD_736_MONOMER | -
butanal:NADP+ oxidoreductase (CoA-acylating) | H(+) + butanoyl-CoA + NADPH <-> butanal + CoA + NADP(+) | intracellular | 1.2.1.10, 1.2.1.57 | - | -
4-aminobutanoate:2-oxoglutarate aminotransferase | 4-oxobutanoate + L-glutamate <-> 4-aminobutanoate + 2-oxoglutarate | intracellular | 2.6.1.19 | MetaCyc_GHYD_1072_MONOMER | -
Succinate:ubiquinone oxidoreductase | succinate(2-) + Ubiquinone <-> Ubiquinol + fumarate(2-) | intracellular | 1.3.5.1 | CDVA01_0262 or CDVA01_0263 or CDVA01_0264 | -
Maleate cis-trans-isomerase | fumarate(2-) <-> maleate(2-) | intracellular | 5.2.1.1 | - | -